One subsystem of Recon3_3 (opencobra/COBRA.papers), a genome-scale metabolic model of Homo sapiens: 2583 reactions and 273 genes (part 6 of 20).
The model file names no subsystems; reactions are grouped by the subsystem or pathway that their identifiers have in BiGG, VMH, KEGG or MetaCyc, so a group may be only a fragment of its pathway.

- Sodium [extracellular space] + L-Threonine [extracellular space] + L-Arginine [cytosol] -> Sodium [cytosol] + L-Threonine [cytosol] + L-Arginine [extracellular space]. Y+Lat2 Utilized Transport, encoded by SLC7A6. PMID 14770309, 14770310.
- L-Asparagine [cytosol] + L-Arginine [extracellular space] -> L-Asparagine [extracellular space] + L-Arginine [cytosol]. Amino Acid-Polyamine-Organocation (Apc) Tcdb:2.A.3.8.15, encoded by SLC7A9. PMID 14770309, 14770310.
- Sodium [extracellular space] + L-Arginine [cytosol] + L-Homoserine [extracellular space] -> Sodium [cytosol] + L-Arginine [extracellular space] + L-Homoserine [cytosol]. Y+Lat2 Utilized Transport, encoded by SLC7A6. PMID 14770309, 14770310.
- L-Arginine [extracellular space] + L-Valine [cytosol] -> L-Arginine [cytosol] + L-Valine [extracellular space]. Amino Acid-Polyamine-Organocation (Apc) Tcdb:2.A.3.8.15, encoded by SLC7A9. PMID 14770309, 14770310.
- Sodium [extracellular space] + L-Arginine [cytosol] + L-Isoleucine [extracellular space] -> Sodium [cytosol] + L-Arginine [extracellular space] + L-Isoleucine [cytosol]. Y+Lat2 Utilized Transport, encoded by SLC7A6. PMID 14770309, 14770310.
- L-Threonine [cytosol] + L-Arginine [extracellular space] -> L-Threonine [extracellular space] + L-Arginine [cytosol]. Amino Acid-Polyamine-Organocation (Apc) Tcdb:2.A.3.8.15, encoded by SLC7A9. PMID 14770309, 14770310.
- H+ [extracellular space] + L-Alanine [extracellular space] + L-Arginine [cytosol] -> H+ [cytosol] + L-Alanine [cytosol] + L-Arginine [extracellular space]. Transport of Alanine by Y+Lat1 Or Y+Lat2 with Symporter of H, encoded by (SLC3A2 and SLC7A6) or (SLC7A7 and SLC3A2). PMID 11546643, 18195088. y+LAT1 and y+LAT2 transporters requires CD98 for sequesterization to the plasma membrane. Acts as an amino acid exchanger, with influx of neutral aminoa acids and efflux of cationic amino acid, requires Na+ for optimal activity. Can also operate with H+ in absence of Na+ (PMID: 11546643).
- L-Arginine [extracellular space] + L-Homoserine [cytosol] -> L-Arginine [cytosol] + L-Homoserine [extracellular space]. Amino Acid-Polyamine-Organocation (Apc) Tcdb:2.A.3.8.15, encoded by SLC7A9. PMID 14770309, 14770310.
- H+ [extracellular space] + L-Glutamine [extracellular space] + L-Arginine [cytosol] -> H+ [cytosol] + L-Glutamine [cytosol] + L-Arginine [extracellular space]. Transport of Glutamine by Y+Lat1 Or Y+Lat2 with Symporter of H, encoded by (SLC3A2 and SLC7A6) or (SLC7A7 and SLC3A2). PMID 11546643, 18195088. y+LAT1 and y+LAT2 transporters requires CD98 for sequesterization to the plasma membrane. Acts as an amino acid exchanger, with influx of neutral aminoa acids and efflux of cationic amino acid, requires Na+ for optimal activity. Can also operate with H+ in absence of Na+ (PMID: 11546643).
- L-Arginine [extracellular space] + L-Isoleucine [cytosol] -> L-Arginine [cytosol] + L-Isoleucine [extracellular space]. Amino Acid-Polyamine-Organocation (Apc) Tcdb:2.A.3.8.15, encoded by SLC7A9. PMID 14770309, 14770310.
- Sodium [extracellular space] + L-Arginine [cytosol] + L-Histidine [extracellular space] -> Sodium [cytosol] + L-Arginine [extracellular space] + L-Histidine [cytosol]. Transport of L-Histidine by Y+Lat1 Or Y+Lat2 Transporters, encoded by (SLC3A2 and SLC7A6) or (SLC7A7 and SLC3A2). PMID 11546643, 18195088. y+LAT1 and y+LAT2 transporters requires CD98 for sequesterization to the plasma membrane. Acts as an amino acid exchanger, with influx of neutral aminoa acids and efflux of cationic amino acid, requires Na+ for optimal activity. Can also operate with H+ in absence of Na+ (PMID: 11546643).
- 2 Sodium [extracellular space] + L-Arginine [extracellular space] + Chloride [extracellular space] -> 2 Sodium [cytosol] + L-Arginine [cytosol] + Chloride [cytosol]. Transport of L-Arginine by Atb0 Transporter, encoded by SLC6A14. PMID 18195088. ATB0 is both sodium and chloride coupled, with reaction stoichiometry 2Na+:1cl:1amino acid. The transporter is localted in the intestine, has a broad substrate specificity (both neutral and cationic amino acids), but is not involved in the transport of aspartate, glutamate and proline (PMID:18195088).
- H+ [extracellular space] + L-Arginine [cytosol] + L-Histidine [extracellular space] -> H+ [cytosol] + L-Arginine [extracellular space] + L-Histidine [cytosol]. Transport of Histidine by Y+Lat1 Or Y+Lat2 with Symporter of H, encoded by (SLC3A2 and SLC7A6) or (SLC7A7 and SLC3A2). PMID 11546643, 18195088. y+LAT1 and y+LAT2 transporters requires CD98 for sequesterization to the plasma membrane. Acts as an amino acid exchanger, with influx of neutral aminoa acids and efflux of cationic amino acid, requires Na+ for optimal activity. Can also operate with H+ in absence of Na+ (PMID: 11546643).
- Sodium [extracellular space] + L-Arginine [extracellular space] + Chloride [extracellular space] -> Sodium [cytosol] + L-Arginine [cytosol] + Chloride [cytosol]. Arginine Transport by B0At3, encoded by SLC6A18 and CLTRN.
- H+ [extracellular space] + L-Arginine [cytosol] + L-Leucine [extracellular space] -> H+ [cytosol] + L-Arginine [extracellular space] + L-Leucine [cytosol]. Transport of Leucine by Y+Lat1 Or Y+Lat2 with Symporter of H, encoded by (SLC3A2 and SLC7A6) or (SLC7A7 and SLC3A2). PMID 11546643, 18195088. y+LAT1 and y+LAT2 transporters requires CD98 for sequesterization to the plasma membrane. Acts as an amino acid exchanger, with influx of neutral aminoa acids and efflux of cationic amino acid, requires Na+ for optimal activity. Can also operate with H+ in absence of Na+ (PMID: 11546643).
- Ornithine [cytosol] + L-Arginine [extracellular space] <-> L-Arginine [cytosol] + Ornithine [extracellular space]. Y+Lat2 Utilized Transport, encoded by SLC7A6. PMID 14770309, 14770310.
- H+ [extracellular space] + L-Arginine [cytosol] + L-Methionine [extracellular space] -> H+ [cytosol] + L-Arginine [extracellular space] + L-Methionine [cytosol]. Transport of Methionine by Y+Lat1 Or Y+Lat2 with Symporter of H, encoded by (SLC3A2 and SLC7A6) or (SLC7A7 and SLC3A2). PMID 11546643, 18195088. y+LAT1 and y+LAT2 transporters requires CD98 for sequesterization to the plasma membrane. Acts as an amino acid exchanger, with influx of neutral aminoa acids and efflux of cationic amino acid, requires Na+ for optimal activity. Can also operate with H+ in absence of Na+ (PMID: 11546643).
- L-Arginine [extracellular space] + Putrescine [cytosol] -> L-Arginine [cytosol] + Putrescine [extracellular space]. Putrescine Export via Putrescine/Arginine Exchanger (EC 3.6.3.44), encoded by SLC3A2 and SLC7A7. diamine/arginine exporter in colon cells (demonstrated for putrescine, probable mechanism = putrescine/arginine antiport)
- H+ [extracellular space] + L-Arginine [cytosol] + L-Phenylalanine [extracellular space] -> H+ [cytosol] + L-Arginine [extracellular space] + L-Phenylalanine [cytosol]. Transport of Phenylalanine by Y+Lat1 Or Y+Lat2 with Symport of H, encoded by (SLC3A2 and SLC7A6) or (SLC7A7 and SLC3A2). PMID 11546643, 18195088. y+LAT1 and y+LAT2 transporters requires CD98 for sequesterization to the plasma membrane. Acts as an amino acid exchanger, with influx of neutral aminoa acids and efflux of cationic amino acid, requires Na+ for optimal activity. Can also operate with H+ in absence of Na+ (PMID: 11546643).
- L-Arginine [extracellular space] + N(1)-Acetylspermidine [cytosol] -> L-Arginine [cytosol] + N(1)-Acetylspermidine [extracellular space]. Transport by Y+Lat-2 into Extracellular Space, encoded by SLC7A6 and SLC3A2. PMID 18660501. Transport by DAX, which is a heterodimer composed of SLC3A2 and a y+ LAT light chain
- L-Phenylalanine [extracellular space] <-> L-Phenylalanine [cytosol]. Transport of L-Phenylalanine  via Diffusion, encoded by SLC16A10 or SLC43A2 or SLC43A1. PMID 11827462, 14624363, 15659399.
- Glycine [extracellular space] + L-Phenylalanine [cytosol] <-> Glycine [cytosol] + L-Phenylalanine [extracellular space]. Amino Acid-Polyamine-Organocation (Apc) Tcdb:2.A.3.8.1, encoded by SLC7A5. PMID 14770309, 14770310.
- D-Alanine [extracellular space] + Glycine [cytosol] <-> D-Alanine [cytosol] + Glycine [extracellular space]. D-Alanine/Glycine Reversible Antiport, encoded by SLC7A10 and SLC3A2. PMID 10734121, 10863037, 14770310.
- D-Alanine [extracellular space] + L-Glutamine [cytosol] <-> D-Alanine [cytosol] + L-Glutamine [extracellular space]. L-Alanine/Glutamine Reversible Antiport, encoded by SLC7A10 and SLC3A2. PMID 10734121, 10863037, 14770310.
- L-Cysteine [extracellular space] + L-Glutamine [cytosol] <-> L-Cysteine [cytosol] + L-Glutamine [extracellular space]. L-Cysteine/L-Glutamine Reversible Exchanger, encoded by (SLC3A2 and SLC7A10) or (SLC7A5 and SLC3A2). PMID 10734121, 10863037, 14770310.
- Sodium [extracellular space] + L-Asparagine [extracellular space] + L-Cysteine [cytosol] -> Sodium [cytosol] + L-Asparagine [cytosol] + L-Cysteine [extracellular space]. L-Cysteine/L-Asparagine Na-Dependent Exchange (Asn-L In), encoded by SLC1A5. PMID 14530974. SAB  see Kanai and Hediger 2004 (2003), PMID 14530974
- H+ [cytosol] + 2 Sodium [extracellular space] + L-Asparagine [extracellular space] <-> H+ [extracellular space] + 2 Sodium [cytosol] + L-Asparagine [cytosol]. Asparagine Transport (Na, H Coupled), encoded by SLC38A5 or SLC38A3. PMID 10823827, 12845534. SAB based om PMID 10823827
- Sodium [extracellular space] + L-Asparagine [cytosol] + L-Cysteine [extracellular space] -> Sodium [cytosol] + L-Asparagine [extracellular space] + L-Cysteine [cytosol]. L-Cysteine/L-Asparagine Na-Dependent Exchange (Cys-L In), encoded by SLC1A5. PMID 14530974. SAB  see Kanai and Hediger 2004 (2003), PMID 14530974
- Sodium [extracellular space] + L-Asparagine [extracellular space] + L-Glutamine [cytosol] -> Sodium [cytosol] + L-Asparagine [cytosol] + L-Glutamine [extracellular space]. L-Glutamine/L-Asparagine Na-Dependent Exchange (Asn-L In), encoded by SLC1A5. PMID 14530974. SAB  see Kanai and Hediger 2004 (2003), PMID 14530974
- Sodium [extracellular space] + L-Asparagine [cytosol] + L-Glutamine [extracellular space] -> Sodium [cytosol] + L-Asparagine [extracellular space] + L-Glutamine [cytosol]. L-Glutamine/L-Asparagine Na-Dependent Exchange (Gln-L In), encoded by SLC1A5. PMID 14530974. SAB  see Kanai and Hediger 2004 (2003), PMID 14530974
- Sodium [extracellular space] + L-Asparagine [extracellular space] + L-Serine [cytosol] -> Sodium [cytosol] + L-Asparagine [cytosol] + L-Serine [extracellular space]. L-Serine/L-Asparagine Na-Dependent Exchange (Asn-L In), encoded by SLC1A5. PMID 14530974. SAB  see Kanai and Hediger 2004 (2003), PMID 14530974
- Sodium [extracellular space] + L-Asparagine [cytosol] + L-Serine [extracellular space] -> Sodium [cytosol] + L-Asparagine [extracellular space] + L-Serine [cytosol]. L-Serine/L-Asparagine Na-Dependent Exchange (Ser-L In), encoded by SLC1A5. PMID 14530974. SAB  see Kanai and Hediger 2004 (2003), PMID 14530974
- Sodium [extracellular space] + L-Asparagine [extracellular space] -> Sodium [cytosol] + L-Asparagine [cytosol]. L-Asparagine Transport in via Sodium Symport, encoded by SLC38A1 or SLC6A14 or SLC38A2 or SLC38A4 or (SLC6A19 and CLTRN) or (SLC6A19 and ACE2). PMID 10747860, 10891391, 10930503, 11325958, 11342143, 11414754.
- Sodium [extracellular space] + L-Asparagine [cytosol] + L-Threonine [extracellular space] -> Sodium [cytosol] + L-Asparagine [extracellular space] + L-Threonine [cytosol]. L-Threonine/L-Asparagine Na-Dependent Exchange (Thr-L In), encoded by SLC1A5. PMID 14530974. SAB  see Kanai and Hediger 2004 (2003), PMID 14530974
- Sodium [extracellular space] + L-Asparagine [extracellular space] + L-Threonine [cytosol] -> Sodium [cytosol] + L-Asparagine [cytosol] + L-Threonine [extracellular space]. L-Threonine/L-Asparagine Na-Dependent Exchange (Asn-L In), encoded by SLC1A5. PMID 14530974. SAB  see Kanai and Hediger 2004 (2003), PMID 14530974
- L-Asparagine [cytosol] + Glycine [extracellular space] <-> L-Asparagine [extracellular space] + Glycine [cytosol]. Amino Acid-Polyamine-Organocation (Apc) Tcdb:2.A.3.8.1, encoded by SLC7A5. PMID 14770309, 14770310.
- L-Asparagine [cytosol] + L-Glutamine [extracellular space] <-> L-Asparagine [extracellular space] + L-Glutamine [cytosol]. Amino Acid-Polyamine-Organocation (Apc) Tcdb:2.A.3.8.1, encoded by SLC7A5. PMID 14770309, 14770310.
- L-Asparagine [cytosol] + L-Serine [extracellular space] <-> L-Asparagine [extracellular space] + L-Serine [cytosol]. Amino Acid-Polyamine-Organocation (Apc) Tcdb:2.A.3.8.1, encoded by SLC7A5. PMID 14770309, 14770310.
- L-Asparagine [cytosol] + L-Methionine [extracellular space] <-> L-Asparagine [extracellular space] + L-Methionine [cytosol]. Amino Acid-Polyamine-Organocation (Apc) Tcdb:2.A.3.8.1, encoded by SLC7A5. PMID 14770309, 14770310.
- L-Asparagine [cytosol] + L-Tryptophan [extracellular space] <-> L-Asparagine [extracellular space] + L-Tryptophan [cytosol]. Amino Acid-Polyamine-Organocation (Apc) Tcdb:2.A.3.8.1, encoded by SLC7A5. PMID 14770309, 14770310.
- L-Asparagine [cytosol] + L-Tyrosine [extracellular space] <-> L-Asparagine [extracellular space] + L-Tyrosine [cytosol]. Amino Acid-Polyamine-Organocation (Apc) Tcdb:2.A.3.8.1, encoded by SLC7A5. PMID 14770309, 14770310.
- L-Asparagine [cytosol] + L-Cysteine [extracellular space] <-> L-Asparagine [extracellular space] + L-Cysteine [cytosol]. Amino Acid-Polyamine-Organocation (Apc) Tcdb:2.A.3.8.1, encoded by SLC7A5. PMID 14770309, 14770310.
- L-Asparagine [cytosol] + L-Leucine [extracellular space] <-> L-Asparagine [extracellular space] + L-Leucine [cytosol]. Amino Acid-Polyamine-Organocation (Apc) Tcdb:2.A.3.8.1, encoded by SLC7A5. PMID 14770309, 14770310.
- L-Asparagine [cytosol] + L-Proline [extracellular space] <-> L-Asparagine [extracellular space] + L-Proline [cytosol]. Amino Acid-Polyamine-Organocation (Apc) Tcdb:2.A.3.8.1, encoded by SLC7A5. PMID 14770309, 14770310.
- L-Asparagine [extracellular space] + L-Valine [cytosol] <-> L-Asparagine [cytosol] + L-Valine [extracellular space]. Amino Acid-Polyamine-Organocation (Apc) Tcdb:2.A.3.8.1, encoded by SLC7A5. PMID 14770309, 14770310.
- L-Asparagine [extracellular space] + L-Threonine [cytosol] <-> L-Asparagine [cytosol] + L-Threonine [extracellular space]. Amino Acid-Polyamine-Organocation (Apc) Tcdb:2.A.3.8.1, encoded by SLC7A5. PMID 14770309, 14770310.
- L-Asparagine [extracellular space] + L-Homoserine [cytosol] <-> L-Asparagine [cytosol] + L-Homoserine [extracellular space]. Amino Acid-Polyamine-Organocation (Apc) Tcdb:2.A.3.8.1, encoded by SLC7A5. PMID 14770309, 14770310.
- L-Asparagine [extracellular space] + L-Isoleucine [cytosol] <-> L-Asparagine [cytosol] + L-Isoleucine [extracellular space]. Amino Acid-Polyamine-Organocation (Apc) Tcdb:2.A.3.8.1, encoded by SLC7A5. PMID 14770309, 14770310.
- Sodium [extracellular space] + L-Asparagine [cytosol] + Glycine [extracellular space] -> Sodium [cytosol] + L-Asparagine [extracellular space] + Glycine [cytosol]. Y+Lat2 Utilized Transport, encoded by SLC7A6. PMID 14770309, 14770310.
- Sodium [extracellular space] + L-Asparagine [extracellular space] + Glycine [cytosol] -> Sodium [cytosol] + L-Asparagine [cytosol] + Glycine [extracellular space]. Y+Lat2 Utilized Transport, encoded by SLC7A6. PMID 14770309, 14770310.
- Sodium [extracellular space] + L-Asparagine [cytosol] + L-Methionine [extracellular space] -> Sodium [cytosol] + L-Asparagine [extracellular space] + L-Methionine [cytosol]. Y+Lat2 Utilized Transport, encoded by SLC7A6. PMID 14770309, 14770310.
- Sodium [extracellular space] + L-Asparagine [extracellular space] + L-Methionine [cytosol] -> Sodium [cytosol] + L-Asparagine [cytosol] + L-Methionine [extracellular space]. Y+Lat2 Utilized Transport, encoded by SLC7A6. PMID 14770309, 14770310.
- Sodium [extracellular space] + L-Asparagine [cytosol] + L-Tryptophan [extracellular space] -> Sodium [cytosol] + L-Asparagine [extracellular space] + L-Tryptophan [cytosol]. Y+Lat2 Utilized Transport, encoded by SLC7A6. PMID 14770309, 14770310.
- Sodium [extracellular space] + L-Asparagine [extracellular space] + L-Tryptophan [cytosol] -> Sodium [cytosol] + L-Asparagine [cytosol] + L-Tryptophan [extracellular space]. Y+Lat2 Utilized Transport, encoded by SLC7A6. PMID 14770309, 14770310.
- Sodium [extracellular space] + L-Asparagine [cytosol] + L-Phenylalanine [extracellular space] -> Sodium [cytosol] + L-Asparagine [extracellular space] + L-Phenylalanine [cytosol]. Y+Lat2 Utilized Transport, encoded by SLC7A6. PMID 14770309, 14770310.
- Sodium [extracellular space] + L-Asparagine [extracellular space] + L-Phenylalanine [cytosol] -> Sodium [cytosol] + L-Asparagine [cytosol] + L-Phenylalanine [extracellular space]. Y+Lat2 Utilized Transport, encoded by SLC7A6. PMID 14770309, 14770310.
- Sodium [extracellular space] + L-Asparagine [cytosol] + L-Tyrosine [extracellular space] -> Sodium [cytosol] + L-Asparagine [extracellular space] + L-Tyrosine [cytosol]. Y+Lat2 Utilized Transport, encoded by SLC7A6. PMID 14770309, 14770310.
- Sodium [extracellular space] + L-Asparagine [extracellular space] + L-Tyrosine [cytosol] -> Sodium [cytosol] + L-Asparagine [cytosol] + L-Tyrosine [extracellular space]. Y+Lat2 Utilized Transport, encoded by SLC7A6. PMID 14770309, 14770310.
- Sodium [extracellular space] + L-Asparagine [cytosol] + L-Leucine [extracellular space] -> Sodium [cytosol] + L-Asparagine [extracellular space] + L-Leucine [cytosol]. Y+Lat2 Utilized Transport, encoded by SLC7A6. PMID 14770309, 14770310.
- Sodium [extracellular space] + L-Asparagine [extracellular space] + L-Leucine [cytosol] -> Sodium [cytosol] + L-Asparagine [cytosol] + L-Leucine [extracellular space]. Y+Lat2 Utilized Transport, encoded by SLC7A6. PMID 14770309, 14770310.
- Sodium [extracellular space] + L-Asparagine [cytosol] + L-Proline [extracellular space] -> Sodium [cytosol] + L-Asparagine [extracellular space] + L-Proline [cytosol]. Y+Lat2 Utilized Transport, encoded by SLC7A6. PMID 14770309, 14770310.
- Sodium [extracellular space] + L-Asparagine [extracellular space] + L-Proline [cytosol] -> Sodium [cytosol] + L-Asparagine [cytosol] + L-Proline [extracellular space]. Y+Lat2 Utilized Transport, encoded by SLC7A6. PMID 14770309, 14770310.
- Sodium [extracellular space] + L-Asparagine [cytosol] + L-Valine [extracellular space] -> Sodium [cytosol] + L-Asparagine [extracellular space] + L-Valine [cytosol]. Y+Lat2 Utilized Transport, encoded by SLC7A6. PMID 14770309, 14770310.
- Sodium [extracellular space] + L-Asparagine [extracellular space] + L-Valine [cytosol] -> Sodium [cytosol] + L-Asparagine [cytosol] + L-Valine [extracellular space]. Y+Lat2 Utilized Transport, encoded by SLC7A6. PMID 14770309, 14770310.
- Sodium [extracellular space] + L-Asparagine [cytosol] + L-Homoserine [extracellular space] -> Sodium [cytosol] + L-Asparagine [extracellular space] + L-Homoserine [cytosol]. Y+Lat2 Utilized Transport, encoded by SLC7A6. PMID 14770309, 14770310.
- Sodium [extracellular space] + L-Asparagine [extracellular space] + L-Homoserine [cytosol] -> Sodium [cytosol] + L-Asparagine [cytosol] + L-Homoserine [extracellular space]. Y+Lat2 Utilized Transport, encoded by SLC7A6. PMID 14770309, 14770310.
- Sodium [extracellular space] + L-Asparagine [cytosol] + L-Isoleucine [extracellular space] -> Sodium [cytosol] + L-Asparagine [extracellular space] + L-Isoleucine [cytosol]. Y+Lat2 Utilized Transport, encoded by SLC7A6. PMID 14770309, 14770310.
- Sodium [extracellular space] + L-Asparagine [extracellular space] + L-Isoleucine [cytosol] -> Sodium [cytosol] + L-Asparagine [cytosol] + L-Isoleucine [extracellular space]. Y+Lat2 Utilized Transport, encoded by SLC7A6. PMID 14770309, 14770310.
- L-Asparagine [cytosol] + L-Lysine [extracellular space] -> L-Asparagine [extracellular space] + L-Lysine [cytosol]. Amino Acid-Polyamine-Organocation (Apc) Tcdb:2.A.3.8.15, encoded by SLC7A9. PMID 14770309, 14770310.
- Sodium [extracellular space] + L-Asparagine [extracellular space] + L-Lysine [cytosol] -> Sodium [cytosol] + L-Asparagine [cytosol] + L-Lysine [extracellular space]. Y+Lat2 Utilized Transport, encoded by SLC7A6. PMID 14770309, 14770310.
- L-Asparagine [cytosol] + Ornithine [extracellular space] -> Ornithine [cytosol] + L-Asparagine [extracellular space]. Amino Acid-Polyamine-Organocation (Apc) Tcdb:2.A.3.8.15, encoded by SLC7A9. PMID 14770309, 14770310.
- Sodium [extracellular space] + Ornithine [cytosol] + L-Asparagine [extracellular space] -> Sodium [cytosol] + L-Asparagine [cytosol] + Ornithine [extracellular space]. Y+Lat2 Utilized Transport, encoded by SLC7A6. PMID 14770309, 14770310.
- L-Asparagine [cytosol] + L-Histidine [extracellular space] -> L-Asparagine [extracellular space] + L-Histidine [cytosol]. Amino Acid-Polyamine-Organocation (Apc) Tcdb:2.A.3.8.15, encoded by SLC7A9. PMID 14770309, 14770310.
- Sodium [extracellular space] + L-Asparagine [extracellular space] + L-Histidine [cytosol] -> Sodium [cytosol] + L-Asparagine [cytosol] + L-Histidine [extracellular space]. Y+Lat2 Utilized Transport, encoded by SLC7A6. PMID 14770309, 14770310.
- L-Asparagine [cytosol] + L-Citrulline [extracellular space] -> L-Asparagine [extracellular space] + L-Citrulline [cytosol]. Amino Acid-Polyamine-Organocation (Apc) Tcdb:2.A.3.8.15, encoded by SLC7A9. PMID 14770309, 14770310.
- Sodium [extracellular space] + L-Asparagine [extracellular space] + L-Citrulline [cytosol] -> Sodium [cytosol] + L-Asparagine [cytosol] + L-Citrulline [extracellular space]. Y+Lat2 Utilized Transport, encoded by SLC7A6. PMID 14770309, 14770310.
- L-Asparagine [extracellular space] <-> L-Asparagine [cytosol]. Major Facilitator (Mfs) Tcdb:2.A.1.44.1, encoded by SLC43A1. PMID 10049700, 10574970, 11389679, 11557028, 11564694, 12824232, 12930836, 14574404, 16288981, 911815.
- L-Citrulline [cytosol] + L-Histidine [extracellular space] <-> L-Histidine [cytosol] + L-Citrulline [extracellular space]. Y+Lat2 Utilized Transport, encoded by SLC7A6. PMID 14770309, 14770310.
- Glycine [cytosol] + L-Citrulline [extracellular space] -> Glycine [extracellular space] + L-Citrulline [cytosol]. Amino Acid-Polyamine-Organocation (Apc) Tcdb:2.A.3.8.15, encoded by SLC7A9. PMID 14770309, 14770310.
- Sodium [extracellular space] + Glycine [extracellular space] + L-Citrulline [cytosol] -> Sodium [cytosol] + Glycine [cytosol] + L-Citrulline [extracellular space]. Y+Lat2 Utilized Transport, encoded by SLC7A6. PMID 14770309, 14770310.
- L-Glutamine [cytosol] + L-Citrulline [extracellular space] -> L-Glutamine [extracellular space] + L-Citrulline [cytosol]. Amino Acid-Polyamine-Organocation (Apc) Tcdb:2.A.3.8.15, encoded by SLC7A9. PMID 14770309, 14770310.
- Sodium [extracellular space] + L-Glutamine [extracellular space] + L-Citrulline [cytosol] -> Sodium [cytosol] + L-Glutamine [cytosol] + L-Citrulline [extracellular space]. Y+Lat2 Utilized Transport, encoded by SLC7A6. PMID 14770309, 14770310.
- L-Serine [cytosol] + L-Citrulline [extracellular space] -> L-Serine [extracellular space] + L-Citrulline [cytosol]. Amino Acid-Polyamine-Organocation (Apc) Tcdb:2.A.3.8.15, encoded by SLC7A9. PMID 14770309, 14770310.
- Sodium [extracellular space] + L-Serine [extracellular space] + L-Citrulline [cytosol] -> Sodium [cytosol] + L-Serine [cytosol] + L-Citrulline [extracellular space]. Y+Lat2 Utilized Transport, encoded by SLC7A6. PMID 14770309, 14770310.
- L-Methionine [cytosol] + L-Citrulline [extracellular space] -> L-Citrulline [cytosol] + L-Methionine [extracellular space]. Amino Acid-Polyamine-Organocation (Apc) Tcdb:2.A.3.8.15, encoded by SLC7A9. PMID 14770309, 14770310.
- Sodium [extracellular space] + L-Citrulline [cytosol] + L-Methionine [extracellular space] -> Sodium [cytosol] + L-Methionine [cytosol] + L-Citrulline [extracellular space]. Y+Lat2 Utilized Transport, encoded by SLC7A6. PMID 14770309, 14770310.
- L-Tryptophan [cytosol] + L-Citrulline [extracellular space] -> L-Citrulline [cytosol] + L-Tryptophan [extracellular space]. Amino Acid-Polyamine-Organocation (Apc) Tcdb:2.A.3.8.15, encoded by SLC7A9. PMID 14770309, 14770310.
- Sodium [extracellular space] + L-Citrulline [cytosol] + L-Tryptophan [extracellular space] -> Sodium [cytosol] + L-Tryptophan [cytosol] + L-Citrulline [extracellular space]. Y+Lat2 Utilized Transport, encoded by SLC7A6. PMID 14770309, 14770310.
- L-Phenylalanine [cytosol] + L-Citrulline [extracellular space] -> L-Citrulline [cytosol] + L-Phenylalanine [extracellular space]. Amino Acid-Polyamine-Organocation (Apc) Tcdb:2.A.3.8.15, encoded by SLC7A9. PMID 14770309, 14770310.
- Sodium [extracellular space] + L-Citrulline [cytosol] + L-Phenylalanine [extracellular space] -> Sodium [cytosol] + L-Phenylalanine [cytosol] + L-Citrulline [extracellular space]. Y+Lat2 Utilized Transport, encoded by SLC7A6. PMID 14770309, 14770310.
- L-Tyrosine [cytosol] + L-Citrulline [extracellular space] -> L-Citrulline [cytosol] + L-Tyrosine [extracellular space]. Amino Acid-Polyamine-Organocation (Apc) Tcdb:2.A.3.8.15, encoded by SLC7A9. PMID 14770309, 14770310.
- Sodium [extracellular space] + L-Citrulline [cytosol] + L-Tyrosine [extracellular space] -> Sodium [cytosol] + L-Tyrosine [cytosol] + L-Citrulline [extracellular space]. Y+Lat2 Utilized Transport, encoded by SLC7A6. PMID 14770309, 14770310.
- L-Cysteine [cytosol] + L-Citrulline [extracellular space] -> L-Cysteine [extracellular space] + L-Citrulline [cytosol]. Amino Acid-Polyamine-Organocation (Apc) Tcdb:2.A.3.8.15, encoded by SLC7A9. PMID 14770309, 14770310.
- Sodium [extracellular space] + L-Cysteine [extracellular space] + L-Citrulline [cytosol] -> Sodium [cytosol] + L-Cysteine [cytosol] + L-Citrulline [extracellular space]. Y+Lat2 Utilized Transport, encoded by SLC7A6. PMID 14770309, 14770310.
- L-Leucine [cytosol] + L-Citrulline [extracellular space] -> L-Citrulline [cytosol] + L-Leucine [extracellular space]. Amino Acid-Polyamine-Organocation (Apc) Tcdb:2.A.3.8.15, encoded by SLC7A9. PMID 14770309, 14770310.
- Sodium [extracellular space] + L-Citrulline [cytosol] + L-Leucine [extracellular space] -> Sodium [cytosol] + L-Leucine [cytosol] + L-Citrulline [extracellular space]. Y+Lat2 Utilized Transport, encoded by SLC7A6. PMID 14770309, 14770310.
- L-Proline [cytosol] + L-Citrulline [extracellular space] -> L-Citrulline [cytosol] + L-Proline [extracellular space]. Amino Acid-Polyamine-Organocation (Apc) Tcdb:2.A.3.8.15, encoded by SLC7A9. PMID 14770309, 14770310.
- Sodium [extracellular space] + L-Citrulline [cytosol] + L-Proline [extracellular space] -> Sodium [cytosol] + L-Proline [cytosol] + L-Citrulline [extracellular space]. Y+Lat2 Utilized Transport, encoded by SLC7A6. PMID 14770309, 14770310.
- L-Valine [cytosol] + L-Citrulline [extracellular space] -> L-Citrulline [cytosol] + L-Valine [extracellular space]. Amino Acid-Polyamine-Organocation (Apc) Tcdb:2.A.3.8.15, encoded by SLC7A9. PMID 14770309, 14770310.
- Sodium [extracellular space] + L-Citrulline [cytosol] + L-Valine [extracellular space] -> Sodium [cytosol] + L-Valine [cytosol] + L-Citrulline [extracellular space]. Y+Lat2 Utilized Transport, encoded by SLC7A6. PMID 14770309, 14770310.
- L-Threonine [cytosol] + L-Citrulline [extracellular space] -> L-Threonine [extracellular space] + L-Citrulline [cytosol]. Amino Acid-Polyamine-Organocation (Apc) Tcdb:2.A.3.8.15, encoded by SLC7A9. PMID 14770309, 14770310.
- Sodium [extracellular space] + L-Threonine [extracellular space] + L-Citrulline [cytosol] -> Sodium [cytosol] + L-Threonine [cytosol] + L-Citrulline [extracellular space]. Y+Lat2 Utilized Transport, encoded by SLC7A6. PMID 14770309, 14770310.
- L-Homoserine [cytosol] + L-Citrulline [extracellular space] -> L-Citrulline [cytosol] + L-Homoserine [extracellular space]. Amino Acid-Polyamine-Organocation (Apc) Tcdb:2.A.3.8.15, encoded by SLC7A9. PMID 14770309, 14770310.
- Sodium [extracellular space] + L-Citrulline [cytosol] + L-Homoserine [extracellular space] -> Sodium [cytosol] + L-Homoserine [cytosol] + L-Citrulline [extracellular space]. Y+Lat2 Utilized Transport, encoded by SLC7A6. PMID 14770309, 14770310.
- L-Isoleucine [cytosol] + L-Citrulline [extracellular space] -> L-Citrulline [cytosol] + L-Isoleucine [extracellular space]. Amino Acid-Polyamine-Organocation (Apc) Tcdb:2.A.3.8.15, encoded by SLC7A9. PMID 14770309, 14770310.
- Sodium [extracellular space] + L-Citrulline [cytosol] + L-Isoleucine [extracellular space] -> Sodium [cytosol] + L-Isoleucine [cytosol] + L-Citrulline [extracellular space]. Y+Lat2 Utilized Transport, encoded by SLC7A6. PMID 14770309, 14770310.
- L-Isoleucine [extracellular space] <-> L-Isoleucine [cytosol]. Transport of L-Isoleucine  via Diffusion, encoded by SLC43A1 or SLC43A2. PMID 12930836, 14624363, 15659399.
- Glycine [extracellular space] + L-Isoleucine [cytosol] <-> Glycine [cytosol] + L-Isoleucine [extracellular space]. Amino Acid-Polyamine-Organocation (Apc) Tcdb:2.A.3.8.1, encoded by SLC7A5. PMID 14770309, 14770310.
- H2O [cytosol] + ATP [cytosol] + Glycine [cytosol] -> H+ [cytosol] + ADP [cytosol] + Orthophosphate [cytosol] + Glycine [extracellular space]. Secretion of Glycine  via Secretory Vesicle (ATP Driven), encoded by SLC32A1. PMID 12750892, 15383652. SAB This reaction represents the ATP driven secretion of glu from the cell.  It leaves out the vesicle because a compartment is not available for that. ATP demand is not known for sure stoichiometrically, but 1:1 H coupling ratio is assumed, which could translate to 3 gly/ATP.
- Sodium [extracellular space] + Glycine [extracellular space] -> Sodium [cytosol] + Glycine [cytosol]. Transport of Glycine  via Sodium Symport, encoded by SLC38A1 or SLC6A14 or SLC38A2 or SLC38A4 or (SLC6A19 and CLTRN) or (SLC6A19 and ACE2). PMID 10747860, 10891391, 10930503, 11325958, 11342143, 11414754. SAB irreversible
- Glycine [cytosol] + D-Serine [extracellular space] <-> Glycine [extracellular space] + D-Serine [cytosol]. D-Serine/Glycine Reversible Antiport, encoded by SLC7A10 and SLC3A2. PMID 10734121, 10863037, 14770310.
- Glycine [cytosol] + L-Serine [extracellular space] <-> Glycine [extracellular space] + L-Serine [cytosol]. L-Serine/Glycine Reversible Antiport, encoded by SLC7A10 and SLC3A2. PMID 10734121, 10863037, 14770310.
- Glycine [cytosol] + L-Threonine [extracellular space] <-> Glycine [extracellular space] + L-Threonine [cytosol]. L-Threonine/Glycine Reversible Antiport, encoded by SLC7A10 and SLC3A2. PMID 10734121, 10863037, 14770310.
- L-Glutamine [cytosol] + Glycine [extracellular space] <-> L-Glutamine [extracellular space] + Glycine [cytosol]. Amino Acid-Polyamine-Organocation (Apc) Tcdb:2.A.3.8.1, encoded by SLC7A5. PMID 14770309, 14770310.
- Sodium [extracellular space] + L-Cysteine [cytosol] + L-Glutamine [extracellular space] -> Sodium [cytosol] + L-Cysteine [extracellular space] + L-Glutamine [cytosol]. L-Cysteine/L-Glutamine Na-Dependent Exchange (Gln-L In), encoded by SLC1A5. PMID 14530974. SAB  see Kanai and Hediger 2004 (2003), PMID 14530974
- Sodium [extracellular space] + L-Cysteine [extracellular space] + L-Glutamine [cytosol] -> Sodium [cytosol] + L-Cysteine [cytosol] + L-Glutamine [extracellular space]. L-Cysteine/L-Glutamine Na-Dependent Exchange (Cys-L In), encoded by SLC1A5. PMID 14530974. SAB  see Kanai and Hediger 2004 (2003), PMID 14530974
- L-Cysteine [extracellular space] <-> L-Cysteine [cytosol]. Transport of L-Cysteine  via Diffusion, encoded by SLC43A2. PMID 14624363, 15659399.
- Sodium [extracellular space] + L-Cysteine [cytosol] + L-Serine [extracellular space] -> Sodium [cytosol] + L-Cysteine [extracellular space] + L-Serine [cytosol]. L-Serine/L-Cysteine Na-Dependent Exchange (Ser-L In), encoded by SLC1A4 or SLC1A5. PMID 14530974. SAB  see Kanai and Hediger 2004 (2003), PMID 14530974
- Sodium [extracellular space] + L-Cysteine [extracellular space] + L-Serine [cytosol] -> Sodium [cytosol] + L-Cysteine [cytosol] + L-Serine [extracellular space]. L-Serine/L-Cysteine Na-Dependent Exchange (Cys-L In), encoded by SLC1A4 or SLC1A5. PMID 14530974. SAB  see Kanai and Hediger 2004 (2003), PMID 14530974
- Sodium [extracellular space] + L-Cysteine [cytosol] + L-Threonine [extracellular space] -> Sodium [cytosol] + L-Cysteine [extracellular space] + L-Threonine [cytosol]. L-Cysteine/L-Threonine Na-Dependent Exchange (Thr-L In), encoded by SLC1A4 or SLC1A5. PMID 14530974. SAB  see Kanai and Hediger 2004 (2003), PMID 14530974
- Sodium [extracellular space] + L-Cysteine [extracellular space] -> Sodium [cytosol] + L-Cysteine [cytosol]. Transport of L-Cysteine   via Sodium Symport, Reversible, encoded by SLC6A14 or SLC38A2 or (SLC6A19 and CLTRN) or (SLC6A19 and ACE2). PMID 11133652, 12719981.
- L-Cysteine [cytosol] + L-Serine [extracellular space] <-> L-Cysteine [extracellular space] + L-Serine [cytosol]. Amino Acid-Polyamine-Organocation (Apc) Tcdb:2.A.3.8.1, encoded by SLC7A5. PMID 14770309, 14770310.
- Sodium [extracellular space] + L-Cysteine [extracellular space] + L-Threonine [cytosol] -> Sodium [cytosol] + L-Cysteine [cytosol] + L-Threonine [extracellular space]. L-Cysteine/L-Threonine Na-Dependent Exchange (Cys-L In), encoded by SLC1A4 or SLC1A5. PMID 14530974. SAB  see Kanai and Hediger 2004 (2003), PMID 14530974
- L-Cysteine [cytosol] + L-Methionine [extracellular space] <-> L-Cysteine [extracellular space] + L-Methionine [cytosol]. Amino Acid-Polyamine-Organocation (Apc) Tcdb:2.A.3.8.1, encoded by SLC7A5. PMID 14770309, 14770310.
- L-Cysteine [cytosol] + L-Tryptophan [extracellular space] <-> L-Cysteine [extracellular space] + L-Tryptophan [cytosol]. Amino Acid-Polyamine-Organocation (Apc) Tcdb:2.A.3.8.1, encoded by SLC7A5. PMID 14770309, 14770310.
- L-Cysteine [cytosol] + L-Tyrosine [extracellular space] <-> L-Cysteine [extracellular space] + L-Tyrosine [cytosol]. Amino Acid-Polyamine-Organocation (Apc) Tcdb:2.A.3.8.1, encoded by SLC7A5. PMID 14770309, 14770310.
- L-Cysteine [extracellular space] + L-Leucine [cytosol] <-> L-Cysteine [cytosol] + L-Leucine [extracellular space]. Amino Acid-Polyamine-Organocation (Apc) Tcdb:2.A.3.8.1, encoded by SLC7A5. PMID 14770309, 14770310.
- L-Cysteine [extracellular space] + L-Proline [cytosol] <-> L-Cysteine [cytosol] + L-Proline [extracellular space]. Amino Acid-Polyamine-Organocation (Apc) Tcdb:2.A.3.8.1, encoded by SLC7A5. PMID 14770309, 14770310.
- L-Cysteine [extracellular space] + L-Valine [cytosol] <-> L-Cysteine [cytosol] + L-Valine [extracellular space]. Amino Acid-Polyamine-Organocation (Apc) Tcdb:2.A.3.8.1, encoded by SLC7A5. PMID 14770309, 14770310.
- L-Cysteine [extracellular space] + L-Threonine [cytosol] <-> L-Cysteine [cytosol] + L-Threonine [extracellular space]. Amino Acid-Polyamine-Organocation (Apc) Tcdb:2.A.3.8.1, encoded by SLC7A5. PMID 14770309, 14770310.
- L-Cysteine [extracellular space] + L-Homoserine [cytosol] <-> L-Cysteine [cytosol] + L-Homoserine [extracellular space]. Amino Acid-Polyamine-Organocation (Apc) Tcdb:2.A.3.8.1, encoded by SLC7A5. PMID 14770309, 14770310.
- L-Cysteine [extracellular space] + L-Isoleucine [cytosol] <-> L-Cysteine [cytosol] + L-Isoleucine [extracellular space]. Amino Acid-Polyamine-Organocation (Apc) Tcdb:2.A.3.8.1, encoded by SLC7A5. PMID 14770309, 14770310.
- Sodium [extracellular space] + L-Cysteine [cytosol] + Glycine [extracellular space] -> Sodium [cytosol] + L-Cysteine [extracellular space] + Glycine [cytosol]. Y+Lat2 Utilized Transport, encoded by SLC7A6. PMID 14770309, 14770310.
- Sodium [extracellular space] + L-Cysteine [extracellular space] + Glycine [cytosol] -> Sodium [cytosol] + L-Cysteine [cytosol] + Glycine [extracellular space]. Y+Lat2 Utilized Transport, encoded by SLC7A6. PMID 14770309, 14770310.
- Sodium [extracellular space] + L-Cysteine [cytosol] + L-Methionine [extracellular space] -> Sodium [cytosol] + L-Cysteine [extracellular space] + L-Methionine [cytosol]. Y+Lat2 Utilized Transport, encoded by SLC7A6. PMID 14770309, 14770310.
- Sodium [extracellular space] + L-Cysteine [extracellular space] + L-Methionine [cytosol] -> Sodium [cytosol] + L-Cysteine [cytosol] + L-Methionine [extracellular space]. Y+Lat2 Utilized Transport, encoded by SLC7A6. PMID 14770309, 14770310.
- Sodium [extracellular space] + L-Cysteine [cytosol] + L-Tryptophan [extracellular space] -> Sodium [cytosol] + L-Cysteine [extracellular space] + L-Tryptophan [cytosol]. Y+Lat2 Utilized Transport, encoded by SLC7A6. PMID 14770309, 14770310.
- Sodium [extracellular space] + L-Cysteine [extracellular space] + L-Tryptophan [cytosol] -> Sodium [cytosol] + L-Cysteine [cytosol] + L-Tryptophan [extracellular space]. Y+Lat2 Utilized Transport, encoded by SLC7A6. PMID 14770309, 14770310.
- Sodium [extracellular space] + L-Cysteine [cytosol] + L-Phenylalanine [extracellular space] -> Sodium [cytosol] + L-Cysteine [extracellular space] + L-Phenylalanine [cytosol]. Y+Lat2 Utilized Transport, encoded by SLC7A6. PMID 14770309, 14770310.

Subsystem: Transport, extracellular